One subsystem of AGORA2 Escherichia coli KTE90, a genome-scale metabolic model of Escherichia coli KTE90, version 2.01: 585 reactions and 112 genes.

- ATP + H2O => ADP + H+ + phosphate in the cytosol. Demand for ATP, Cytosolic, no gene assigned.
- => DNA replication in the cytosol. DNA replication, encoded by unknown genes and WGU_RS16060 and unknown gene and (WGU_RS10330 or WP_001281242.1) and WGU_RS02740 and (WGU_RS03285 or WP_000059111.1) and unknown gene and WGU_RS06560 and WGU_RS15330 and WGU_RS19615 and unknown gene and WGU_RS03290 and WGU_RS06595 and (WGU_RS06395 or WP_000918827.1) and WGU_RS21575 and WGU_RS09525 and (WP_000072067.1 or WGU_RS03300) and unknown gene and WGU_RS18675 and unknown gene and (WGU_RS01520 or WGU_RS0123625 or WGU_RS16485) and WGU_RS02150.
- => Protein biosynthesis in the cytosol. Protein biosynthesis, encoded by WGU_RS08345 and WGU_RS04015 and WGU_RS22345 and unknown gene and WGU_RS03280 and WGU_RS17040 and WGU_RS19345 and (WGU_RS20705 or WGU_RS02145) and WGU_RS13315 and WGU_RS18665 and WGU_RS05150 and WGU_RS12540 and unknown gene and WGU_RS09030 and WGU_RS01905 and (WP_000004454.1 or WGU_RS05365) and WGU_RS10870 and WGU_RS00425 and WGU_RS05330 and WGU_RS13705 and WGU_RS05610 and unknown gene and WGU_RS01895 and WGU_RS08600 and WGU_RS00710 and WGU_RS05220 and WGU_RS13305 and WGU_RS05315 and (WGU_RS01190 or WGU_RS07300) and WGU_RS05240 and WGU_RS05155 and WGU_RS05285 and WGU_RS05310 and WGU_RS21650 and WGU_RS05280 and unknown gene and WGU_RS05320 and WGU_RS13300 and WGU_RS05215 and WGU_RS05205 and WGU_RS00725 and WGU_RS04020 and WGU_RS05275 and WGU_RS05615 and WGU_RS06400 and WGU_RS03635 and WGU_RS05805 and WGU_RS05225 and WGU_RS05210 and (WGU_RS05305 or WGU_RS20710) and WGU_RS13310 and WGU_RS05200 and WGU_RS05230 and WGU_RS05255 and WGU_RS05260 and WGU_RS05250 and WGU_RS05810 and WGU_RS09575 and WGU_RS05245 and WGU_RS00715 and WGU_RS05910 and WGU_RS21555 and WGU_RS16110 and WGU_RS05195 and WGU_RS17225 and WGU_RS12490 and WGU_RS03630 and WGU_RS05235 and WGU_RS22335 and WGU_RS13320 and WGU_RS04965 and WGU_RS05270 and WGU_RS01900 and WGU_RS08585 and WGU_RS05290 and WGU_RS05265 and WGU_RS05295.
- => RNA transcription in the cytosol. RNA transcription, encoded by WGU_RS01890 and (WGU_RS06390 or WP_000437371.1) and WGU_RS06445 and WGU_RS09905 and WGU_RS05325 and WGU_RS08595 and (WP_000239730.1 or WGU_RS03275) and (WP_001031057.1 or WGU_RS05890) and WGU_RS01885 and unknown genes and WGU_RS08765.
Boundary reactions, cytosol, leaves the system: 4-Hydroxy-benzyl alcohol; 5-deoxyribose; 5-Methylthio-D-ribose; S-Adenosyl-4-methylthio-2-oxobutanoate; glycolaldehyde; Hydroquinone; Sodium; Biotin; 5-Deoxyadenosine; glycine betaine; KDO(2)-lipid IV(A) with laurate; [ThiS protein].
Boundary reactions, cytosol, both ways: 4,5-dihydroxy-2,3-pentanedione; Produced biomass; 5,6-Dimethylbenzimidazole; Sulfur; Thiocarboxy-[ThiS protein].
Boundary reactions, extracellular space, both ways: 1,5-Diaminopentane; 1-hydroxy S-ibuprofen; 1-hydroxy S-ibuprofen-glucuronide; 1-OH-midazolam-glucuronide; 1-OH-midazolam; 2-Dehydro-3-deoxy-D-gluconate; 2-Demethylmenaquinone 8; 2-hydroxy-atorvastatin-acid / ortho-hydroxy-atorvastatin acid; 2-hydroxy-atorvastatin-acyl-glucuronide; 2-hydroxy-atorvastatin-lactone / ortho-hydroxy-atorvastatin lactone; 2-hydroxy-atorvastatin-lactone-glucuronide; 2-hydroxy-S-ibuprofen; 2-hydroxy S-ibuprofen-glucuronide; 2-Hydroxyphenylacetate; 2-Oxobutanoate; 2-Hydroxycarbamazepine; 2-Hydroxy Carbamazepine Glucuronide; 2-Hydroxymetronidazole; 2-Hydroxymetronidazole Glucuronide; (3,4-dihydroxyphenyl)acetate; L-dopa; 3-hydroxy S-ibuprofen; 3-hydroxy S-ibuprofen-glucuronide; 3-Hydroxyphenylacetate; 3-methoxy-acetaminophen; 3-Hydroxycarbamazepine; 3-Hydroxy Carbamazepine Glucuronide; 3-Hydroxydesloratadine; 3-Hydroxydesloratadine Glucuronide; 3-Hydroxy N-Desethylamiodarone (3-Hydroxy_MDEA) (M8); 3-Hydroxy N-Desethylamiodarone Glucuronide (3-Hydroxy_MDEA_Glc) (M15); 3-Hydroxymorphinan; 3-Hydroxymorphinan O-Glucuronide; 4-Aminobutanoate; 4-Aminobenzoate; 4-Dehydroxytempol; 4-Dehydroxytempol 1-O-Glucuronide; 4-OH-midazolam-glucuronide; (4-hydroxyphenyl)acetaldehyde; 4-Hydroxydiclofenac; 4-Hydroxydiclofenac Glucuronide; 4-Hydroxybenzyl Ketoprofen; 4-Hydroxybenzyl Ketoprofen Glucuronide; 4-Hydroxy Levamisole (M1); 4-Hydroxy Levamisole Glucuronide; 4-Hydroxymethamphetamine; 4-Hydroxymethamphetamine Glucuronide; 4-Hydroxypropanolol; 4-Hydroxypropranolol Glucuronide; 4-Hydroxytriazolam; 4-Hydroxy Triazolam Glucuronide; 4-Hydroxyvoriconazole; 4-Hydroxyvoriconazole Glucuronide; 4-OH-midazolam; 5-Aminosalicylic Acid (Mesalamine); 5-Fluorouracil; 5-Methyltetrahydrofolate; 5-Hydroxy-Sulfapyridine; 5-Hydroxy-Sulfapyridine-O-Glucuronide; 5-hydroxy-fluvastatin; 5-hydroxy-fluvastatin-glucuronide; 6-beta-OH-gliclazide; 6-beta-OH-gliclazide-glucuronide; 6-hydroxy-fluvastatin; 6-hydroxy-fluvastatin-glucuronide; 7-Aminoclonazepam; 7-beta-OH-gliclazide; 7-beta-OH-gliclazide-glucuronide; 7-Dehydrochenodeoxycholate; 3alpha,12alpha-Dihydroxy-7-oxo-5beta-cholanate; 7-hydroxy-Efavirenz; 7-hydroxy-Efavirenz Glucuronide; 8,14-Dihydroxyefavirenz; 8,14-Dihydroxyefavirenz Glucuronide; 8-hydroxy-Efavirenz; 8-hydroxy-Efavirenz Glucuronide; chenodeoxycholate; L-cysteate(1-); N-Hydroxylated Phenacetin; N-Hydroxylated Phenacetin Glucuronide; R-6-Hydroxywarfarin; R-6-Hydroxywarfarin Glucuronate; R-7-Hydroxywarfarin; R-7-Hydroxy Warfarin Glucuronate; R-8-Hydroxywarfarin; R-8-Hydroxywarfarin Glucuronate; S-4-Hydroxywarfarin; S-4-Hydroxywarfarin Glucuronate; S-6-Hydroxywarfarin; S-6-Hydroxywarfarin Glucuronate; Acetate; N-Acetyl-5-Aminosalicylic Acid; Acetyl 4-Aminobenzoylglycine; Acetyl 4-Aminobenzoylglycine Glucuronide; Acetaldehyde; N-acetyl-D-glucosamine; N-Acetylisoniazid; acetaminophen/ paracetamol; Acetaminophen Glucuronide; Acetaminophen glucuronide; Adenosine; Adenosylcobalamin; 2-Oxoglutarate; D-alanine; L-alanine; L-alanyl-L-aspartate; L-alanyl-L-glutamine; L-alanyl-L-glutamate; L-alanylglycine; L-alanyl-L-histidine; L-alanyl-L-leucine; L-alanyl-L-threonine; Allantoin; 4-Hydroxyalprazolam; 4-Hydroxyalprazolam Glucuronide; Alpha-Hydroxyalprazolam; Alpha-Hydroxyalprazolam Glucuronide; Desmethylalfentanil (AM14); Desmethylalfentanil Glucuronide (AM14 Glucuronide); AM1c (cyclosporine); AM1c-glucuronide (cyclosporine); N-(4-Hydroxyphenyl)Propanamide (AM5); N-(4-Hydroxyphenyl)Propanamide Glucuronide (AM5 Glucuronide); Desmethylnoralfentanil (AM6); Desmethylnoralfentanil Glucuronide (AM6 Glucuronide); Amiodarone; Carboxylamiodarone (M12); Carboxylamiodarone Glucuronide (M19); Amiodarone Glucuronide (M16); 4-Aminobenzoylglycine; 4-Aminobenzoylglycine Glucuronide; Oxidation Product Of M3 M6; Amantadine M6 Glucuronide; 7-Amino Nitrozepam; L-arabinose; Arbutin; L-arginine; L-asparagine; arsenite; arsenate; L-aspartate; atorvastatin-acid; atorvastatin-acyl-glucuronide / G2; atorvastatin-ether-glucuronide -G1; atorvastatin-lactone; atorvastatin-lactone-ether-glucuronide / G3; (Bis-(P-Hydroxyphenyl)-Pyridyl-2-Methane; Bis-(P-Hydroxy-Phenyl)-Pyridyl-2-Methane Glucuronide; BILR 355; BILR M10.
Boundary reactions, extracellular space, both ways: BILR M12; BILR M14; BILR M15; BILR M16; BILR M7; Bosentan; Bosentan Glucuronide; Biotin; butanesulfonate; benzoate; Benzoic Acid Glucuronide; Benzamide; calcium(2+); S-carboxy ibuprofen; S-carboxy ibuprofen glucuronide; Cob(I)alamin; Cob(II)alamin; Carbamazepine; Carbamazepine Glucuronide; Cadmium; CD6168; CD6168 Glucuronide; cellobiose; L-cysteinylglycine; Chloramphenicol; Chloramphenicol 3-Glucuronide; Choline; Cholate; Citrate; Chloride; Celecoxib; Carboxycelecoxib; Carboxycelecoxib Glucuronide; Celecoxib Glucuronide; Clopidogrel Carboxylic Acid; Clopidogrel Acyl-Beta-D-Glucuronide; Carbon dioxide; Co2+; L-Carnitine; cerivastatin-M1; cerivastatin-M23; cytosine; crotonobetaine; Cu2+; cerivastatin-M1-glucuronide; cerivastatin-M23-glucuronide; Cyanate; Cytidine; Clonazepam; Deaminated Amiodarone (M5); Deaminated Amiodarone Glucuronide (M14); 2-deoxyadenosine; Diclofenac; Diclofenac Acyl Glucuronide; deoxycholic acid; Deoxycytidine; Di-N-Desethylamiodarone (DDEA); Di-N-Desethylamiodarone Glucuronide Conjugate (DDEA_Glc); Desmethylastemizole; Desmethylastemozole Glucuronide; Gemcitabine; 2,2-Difluorodeoxyuridine; glycochenodeoxycholate; Deoxyguanosine; 5,6-Dihydro-5-fluorouracil; 2,3-dihydroxicinnamic acid; 3-(2,3-Dihydroxyphenyl)propanoate; Digoxin; Digoxin 16-Glucuronide; Deoxyinosine; Deleobuvir; Deleobuvir Glucuronide; Dimethylamine; Dimethyl sulfide; Dimethyl sulfoxide; 5-O-Desmethyl Donepezil; 6-O-Desmethyldonepezil; Donepezil Metabolite M11; Donepezil Metabolite M12; Donepezil Metabolite M13; Donepezil Metabolite M14; Donepezil Metabolite M9; Etravarine Dihydroxylated (M4, M5, M6); Etravarine Dihydroxylated Glucuronide; Dihydroxyvoriconazole; Dihydroxyvoriconazole Glucuronide; Dopamine; 2-deoxy-D-ribose; Deoxyuridine; Dextrorphan; Dextrorphan O-Glucuronide; Efavirenz; Efavirenz Glucuronide; Eltrombopag; Eltrombopag Glucuronide (M2); Eltrombopag M3 (Glucuronide Conjugate); Eltrombopag M4 (Glucuronide Conjugate); Estradiol c; 17beta-estradiol 3-glucosiduronic acid; Estriol c; 16-Glucuronide-estriol; Estrone cytosol; estrone 3-glucosiduronic acid; Ethanolamine; ethanesulfonate; Ethanol; Ezetimibe; Ezetimibe Glucuronide; formaldehyde; 5-Fluorocytosine; Fe2+; Fe3+; Ferrichrome; Folate; Formate; D-Fructose; D-Fructuronate; L-Fucose 1-phosphate; Fumarate; fluvastatin; fluvstatin-glucuronide; des-isopropyl-dihydro-fluvastatin-tetranor; des-isopropyl-dihydro-fluvastatin-tetranor-glucuronide; D-Glucose 6-phosphate; D-Galactose; D-Galactarate; D-Galactonate; galactitol; D-Galacturonate; D-Glucosamine; gamma-butyrobetaine; glycocholate; glucuronide-conjugate of 3-methoxy-acetaminophen; D-glucose; D-gluconate; D-glucarate(2-); D-glucuronate; L-glutamine; Galantamine; Galantamine Glucuronide; L-glutamate; Glycine; Glycyl-L-asparagine; Glycyl-L-aspartate; glycine betaine; Glycerol; Glycerol 3-phosphate; glycolate; Gly-Cys; Glycyl-L-glutamine.
Boundary reactions, extracellular space, both ways: Glycyl-L-glutamate; Glycylleucine; Glycyl-L-methionine; Glycylphenylalanine; Glycylproline; Glycyl-L-tyrosine; Gemfibrozil; Gemfibrozil 1-O-Beta-Glucuronide; Gemfibrozil M1 (4-Ring Hydroxylated Metabolite); Gemfibrozil M2 (Benzyl Alcohol Metabolite); Gemfibrozil M3 (Benzoic Acid Metabolite); M3 Glucuronide; M2 Glucuronide; M1 Glucuronide; Guanosine; glucuronide-thiomethyl-acetaminophen conjugate; proton; Hydrogen; Water; Hexadecanoate (n-C16:0); hexanesulfonate; Hg2+; L-histidine; Hesperetin; Hesperetin 3,7-Diglucuronide; Hesperetin 3-O-Glucuronide (Aglycone Of Hesperidin); Hesperetin 3-O-Sulfate; Hesperetin 3-O-Glucuronide 7-Sulfate; Hesperetin 7-O-Glucuronide (Aglycone Of Hesperidin); Hesperetin 7-O-Sulfate; Hesperetin 7-O-Glucuronide 3-Sulfate; Hypoxanthine; ibuprofen-S; ibuprofen acyl glucuronide; L-Idonate; L-isoleucine; Indomethacin; Indomethacin Glucuronide; indole-3-acetate; Indole; Inosine; Indinavir; Indanyl Glucuronide M1; Isethionic acid; Isoniazid; Isosorbide 5-Mononitrate; Isosorbide 5-Mononitrate 2-Beta-D-Glucuronide; potassium; Ketoprofen (2-(3-Benzoylphenyl)Propionic Acid); Ketoprofen Glucuronide; D-lactate; L-lactate; Lactulose; Lactose; L-leucine; Losartan-E3174/ losartan-M6; Losartan; Losartan-N1-glucuronide; Losartan-M4 (glucuronide derivative); Losartan-N2-glucuronide / Losartan-M7; L-lysine; L-malate; Maltose; Maltohexaose; maltotriose; D-Mannose; D-Mannose 6-phosphate; mannotriose (beta-1,4); Midazolam; Midazolam Glucuronide; Midazolam-Glucuronide; Melibiose; methanol; D-Methionine; L-methionine; L-methionyl-L-alanine; L-methionine-R-sulfoxide; L-Methionine Sulfoxide; magnesium; Misonidazole; Misonidazole Glucuronide; Mn2+; D-Mannitol; 3-(n-Morpholino)Propanesulfonic Acid; Menaquinone 7; Menaquinone 8; Morphine; Morphine 3-Glucuronide; Morphine 6-Glucuronide; methanesulfonate; Metronidazole; Metronidazole Beta-D-Glucuronide; Sodium; Nicotinate; Nicotinamide; Nitrosochloramphenicol; Ammonium; NMN; Nitrite; Nitrate; Nisoldipine (M5); Nisoldipine (M5) Glucuronide; Norverapamil; Norverapamil Glucuronide; Nitrazepam, Benzalin, Neozepam; O2; octadecanoate (n-C18:0); O-Desmethylepigalantamine; O-Desmethylepigalantamine Glucuronide; O-Desmethylgalantamine; O-Desmethylgalantamine Glucuronide; Etravarine Monohydroxylated (M1, M2, M3); Etravarine Monohydroxylated Glucuronide (M7); P-Hydroxyphenobarbital; Phenobarbital O-Glucuronide; Ornithine; oxalate(2-); phenylacetate; Lead; p-Cresol; L-phenylalanine; Protoheme; p-hydroxyphenylpropionic acid; 3-(3-Hydroxyphenyl)Propionate Glucuronide; Phenacetin Glucuronide; hydrogenphosphate; Pimelate; (R)-Pantothenate; Propionate; Diphosphate; Phenylpropanoate; L-proline; Probenecid; Probenecid Acyl Beta-D-Glucuronide; Prontosil; Prontosil Glucuronide; Propranolol; Propranolol Glucuronide; Paroxetine Mi; Paroxetine Mii; Paroxetine Mii Glucuronide; Paroxetine Mi Glucuronide; Putrescine; pitavastatin; pitavastatin-glucuronide; pravastatin; pravastatin glucuronide; Pyridoxamine; Pyridoxal; Pyridoxine.
Boundary reactions, extracellular space, both ways: R406; Lactam N-Glucuronide Of R406; R529; Glucuronide R529; R788 (Fostamatinib); Regorafenib; regorafenib-N-ß-glucuronide; Repaglinide; Repaglinide Acyl-Beta-D-Glucuronide; D-ribose; Riboflavin; L-Rhamnose; SKF 104557 (N-Despropyl Ropinirole); SKF 104557 Carbamyl Glucuronide; SKF 96990; SKF 96990 Glucuronide; Hydroxy Ropinirole; SKF 89124 Glucuronide; rosuvastatin; rosuvastatin-glucuronide; Salicin; Sb-611855 (Intermediate Of M3); Sb_Y (Intermediate Of M4); D-glucitol; SCH 488128; SCH 57871; SCH 57871 Glucuronide; selenate; selenite; D-serine; L-serine; Nw 1689 (N-Dealkylated Safinamide); Nw 1689 Acyl Glucuronide; Sulfathiazole; Sulfathiazole Glucuronide; Siroheme; simvastatin-acyl-glucuronide; 2-Sulfamoylacetylphenol; 2-Sulfamoylacetylphenol Glucuronide; simvastatin dihydroxy acid form; SN-38; SN38 glucuronide; sulfate; Spermidine; Sulfinpyrazone; Sulfinpyrazone Glucuronide; Sulfinpyrazone Sulfone; Sulfinpyrazone Sulfone Glucuronide; Sitagliptin; Sitagliptin M3 (Ether Glucuronide Conjugate Of A Hydroxylated Derivative); Sitagliptin M4 (N-Carbomyl Glucuronide Conjugate); Stachyose; Succinate; Sucrose; sulfoacetate; D-Tagaturonate; N-(2-Methyl-3-Chlorophenyl)-Anthranilic Acid; Taurine; taurocholate; taurochenodeoxycholate; Taurodeoxycholic acid; Troglitazone; Troglitazone Glucuronide; 5,6,7,8-Tetrahydrofolate; Thiamin; L-threonine; thiomethyl-sulphoxide-conjugate-acetaminophen; Thymidine; Tolfenamic Acid; Tolfenamic Acid 1A; Tolfenamic Acid 1B; Tolfenamic Acid 1X; Tolfenamic Acid 2; Tolfenamic Acid 2A; Tolfenamic Acid 3; Tolfenamic Acid 4; N-(2-Hydroxymethyl-3-Chlorophenyl)-Anthranilic Acid; N-(2-Hydroxymethyl-3-Chloro-4-Hydroxyphenyl)-Anthranilic Acid; N-(2-Formyl-3-Chlorophenyl) Anthranilic Acid; N-(2-Methyl-3- Chloro-4-Hydroxyphenyl)-Anthranilic Acid; Tolfenamic Acid M4A; N-(2-Methyl-3-Chloro-5-Hydroxyphenyl)-Anthranilic Acid; Tolfenamic Acid M5A; Tolfenamic Acid M5B; N-(2-Carboxy-3-Chlorophenyl)-Anthranilic Acid; N-(2-Methyl-3-Chloro-4-Metoxyphenyl)-Anthranilic Acid; Telmisartan; Telmisartan Glucuronide; trimethylamine; thiomethyl-conjugate-acetaminophen; Trimethylamine N-oxide; Tolcapone; Tolcapone N-Acetyl Amino Metabolite; Tolcapone N-Acetyl Amino Glucuronide; Tolcapone Amine Derivative; Tolcapone Amine Glucuronide; Tolcapone 3-Beta-D-Glucuronide; Tempol 1-O-Glucuronide And 4-O-Glucoside; Tempol 4-O-Glucoside; Tempol 4-O-Glucuronide; Tempol Hydroxylamine; Trehalose; L-tryptophan; thiomethyl-sulphoxide-acetaminophen-glucuronide; thiosulfate(2-); tetradecanoate (n-C14:0); L-tyrosine; uracil; Uridine; L-valine; Xanthine; xanthosine; aldehydo-D-xylose; Zinc.

Genes: WGU_RS16060, WGU_RS10330, WP_001281242.1, WGU_RS02740, WGU_RS03285, WP_000059111.1, WGU_RS06560, WGU_RS15330, WGU_RS19615, WGU_RS03290, WGU_RS06595, WGU_RS06395, WP_000918827.1, WGU_RS21575, WGU_RS09525, WP_000072067.1, WGU_RS03300, WGU_RS18675, WGU_RS01520, WGU_RS0123625, WGU_RS16485, WGU_RS02150, WGU_RS08345, WGU_RS04015, WGU_RS22345, WGU_RS03280, WGU_RS17040, WGU_RS19345, WGU_RS20705, WGU_RS02145, WGU_RS13315, WGU_RS18665, WGU_RS05150, WGU_RS12540, WGU_RS09030, WGU_RS01905, WP_000004454.1, WGU_RS05365, WGU_RS10870, WGU_RS00425, WGU_RS05330, WGU_RS13705, WGU_RS05610, WGU_RS01895, WGU_RS08600, WGU_RS00710, WGU_RS05220, WGU_RS13305, WGU_RS05315, WGU_RS01190, WGU_RS07300, WGU_RS05240, WGU_RS05155, WGU_RS05285, WGU_RS05310, WGU_RS21650, WGU_RS05280, WGU_RS05320, WGU_RS13300, WGU_RS05215, WGU_RS05205, WGU_RS00725, WGU_RS04020, WGU_RS05275, WGU_RS05615, WGU_RS06400, WGU_RS03635, WGU_RS05805, WGU_RS05225, WGU_RS05210, WGU_RS05305, WGU_RS20710, WGU_RS13310, WGU_RS05200, WGU_RS05230, WGU_RS05255, WGU_RS05260, WGU_RS05250, WGU_RS05810, WGU_RS09575, WGU_RS05245, WGU_RS00715, WGU_RS05910, WGU_RS21555, WGU_RS16110, WGU_RS05195, WGU_RS17225, WGU_RS12490, WGU_RS03630, WGU_RS05235, WGU_RS22335, WGU_RS13320, WGU_RS04965, WGU_RS05270, WGU_RS01900, WGU_RS08585, WGU_RS05290, WGU_RS05265, WGU_RS05295, WGU_RS01890, WGU_RS06390, WP_000437371.1, WGU_RS06445, WGU_RS09905, WGU_RS05325, WGU_RS08595, WP_000239730.1, WGU_RS03275, WP_001031057.1, WGU_RS05890, WGU_RS01885, WGU_RS08765

Subsystem: Exchange/demand reaction